One subsystem of Path2Models BMID000000142638, a genome-scale metabolic model of Mycobacterium tuberculosis (strain CCDC5079): 2 reactions and 2 genes.
The model assigns no subsystems; reactions are grouped by the KEGG pathway of their KEGG reaction, so a group may be only a fragment of its pathway. Arrows are two-way because the pipeline did not curate directions.

1. 3alpha,7alpha-dihydroxy-5beta-cholestanoyl-CoA 25-epimerase, EC 5.1.99.4
   (25R)-3alpha,7alpha-dihydroxy-5beta-cholestan-26-oyl-CoA(4-) ⇌ (25S)-3α,7α-dihydroxy-5β-cholestanoyl-CoA  (intracellular)
   Genes: CCDC5079_0790 or CCDC5079_1056

2. 3alpha,7alpha,12alpha-trihydroxy-5beta-cholestan-26-oyl-CoA 25-epimerase, EC 5.1.99.4
   (25R)-3alpha,7alpha,12alpha-trihydroxy-5beta-cholestan-26-oyl-CoA(4-) ⇌ (25S)-3α,7α,12α-trihydroxy-5β-cholestanoyl-CoA  (intracellular)
   Genes: CCDC5079_0790 or CCDC5079_1056

Genes: CCDC5079_0790, CCDC5079_1056

Subsystem: Primary bile acid biosynthesis